Cardiolipin Biosynthesis CL(10:0/12:0/23:1(9Z)/25:0) (SMP0003188, PW003986)

Organism: Saccharomyces cerevisiae
Category: Metabolite Pathway / Metabolic

Description
The biosynthesis of cardiolipin (CL) begins in the endoplasmic reticulum. Glycerone phosphate interacts with an NADPH resulting in the release of NADP and glycerol 3-phosphate. Glycerol 3-phosphate reacts with glycerol-3-phosphate O-acyltransferase resulting in the release of 1-acyl-sn-glycerol 3-phosphate (lysophosphatidic acid or LysoPA). The resulting compound reacts with an acyl-CoA via lysophosphatidate acyltransferase, resulting in the release of a phosphatidic acid (PA or 1,2-diacyl-sn-glycerol 3-phosphate). Phosphatidic acid is transported to the mitochondrial outer membrane. Once in, it gets transported into the mitochondrial inner membrane. The phosphatidic acid reacts with cytidine triphosphate through a phosphatidate cytidyltransferase resulting in the release of a CDP-diacylglycerol (CDP-DG). The resulting compound reacts with a glycerol 3-phosphate through a CDP-diacylglycerol-glycerol-3-phosphate 3-phosphatidyltransferase resulting in the release of cytidine monophosphate and phosphatidylglycerophosphate (PGP). PGP reacts with phosphatidylglycerophosphatase GEP4 resulting in the release of phosphatidylglycerol (PG). PG reacts with a CDP-DG through a cardiolipin synthase resulting in the release of CL and cytidine monophosphate. Cardiolipin remodelling begins with the removal of an acyl chain to form 1-monolysocardiolipin (1-MLCL) via the lipase Cld1p. This is followed by the enzyme Taz1p transferring an acyl chain from a phospholipid (e.g. phosphatidylcholine) to reform cardiolipin.

Reactions
1. Hydrogen Ion + Glycerone phosphate + NADPH => NADP + Glycerol 3-phosphate
2. (2E)-Hexadecenoyl-CoA + Glycerol 3-phosphate => Coenzyme A + 1-palmitoylglycerol 3-phosphate; catalysed by Glycerol-3-phosphate O-acyltransferase (GPT2, SCT1)
3. Palmityl-CoA + 1-palmitoylglycerol 3-phosphate => Coenzyme A + PA(10:0/12:0); catalysed by oleoyl-CoA: lysophosphatidate acyltransferase (LOA1, ALE1, TGL4, SLC1, TGL5)
4. Transport: PA(10:0/12:0) [Endoplasmic Reticulum] => PA(10:0/12:0) [Mitochondrial Outer Membrane]; transporter: ERMES COMPLEX (MMM1, MDM12, MDM10, MDM34)
5. Transport: PA(10:0/12:0) [Mitochondrial Outer Membrane] => PA(10:0/12:0) [Inner Membrane]; transporter: Ups1/Mdm35p heterodimer (UPS1, MDM35)
6. PA(10:0/12:0) + Cytidine triphosphate + Hydrogen Ion => CDP-DG(10:0/12:0) + Pyrophosphate; catalysed by Phosphatidate cytidylyltransferase (CDS1, TAM41); EC 2.7.7.41
7. CDP-DG(10:0/12:0) + Glycerol 3-phosphate => Cytidine monophosphate + PGP(16:0/16:0) + Hydrogen Ion; catalysed by CDP-diacylglycerol--glycerol-3-phosphate 3-phosphatidyltransferase (PGS1); EC 2.7.8.5
8. Water + PGP(16:0/16:0) => PG(16:0/16:0) + Phosphate; catalysed by Phosphatidylglycerophosphatase GEP4, mitochondrial (GEP4); EC 3.1.3.27
9. PG(16:0/16:0) + CDP-DG(23:1(9Z)/25:0) => Cytidine monophosphate + Hydrogen Ion + CL(10:0/12:0/23:1(9Z)/25:0); catalysed by Cardiolipin synthase (CMP-forming) (CRD1); EC 2.7.8.41
10. CL(10:0/12:0/23:1(9Z)/25:0) => CL(10:0/12:0/23:1(9Z)/25:0) (the change is not specified)
11. CL(10:0/12:0/23:1(9Z)/25:0) => 1-MLCL(0:0/10:0/12:0/23:1(9Z)); catalysed by lipase Cldp1 (CENPK1137D_3078)
12. 1-MLCL(0:0/10:0/12:0/23:1(9Z)) => 2-MLCL(10:0/12:0/23:1(9Z)/0:0)
13. 2-MLCL(10:0/12:0/23:1(9Z)/0:0) => 2-MLCL(10:0/12:0/23:1(9Z)/0:0) (the change is not specified)
14. 2-MLCL(10:0/12:0/23:1(9Z)/0:0) => CL(10:0/12:0/23:1(9Z)/25:0); catalysed by transacylase Taz1p (CENPK1137D_1833)

Proteins
Glycerol-3-phosphate O-acyltransferase 2 (GPT2, P36148); Glycerol-3-phosphate O-acyltransferase 1 (SCT1, P32784); acyl-CoA:lyso-phospholipid acyltransferase (ALE1, Q08548); Probable 1-acyl-sn-glycerol-3-phosphate acyltransferase (SLC1, P33333); Lipase 4 (TGL4, P36165); Lysophosphatidic acid:oleoyl-CoA acyltransferase 1 (LOA1, Q06508); Lipase 5 (TGL5, Q12043); CDP-diacylglycerol--glycerol-3-phosphate 3-phosphatidyltransferase (PGS1, P25578); Phosphatidate cytidylyltransferase, mitochondrial (TAM41, P53230); Phosphatidylglycerophosphatase GEP4, mitochondrial (GEP4, P38812); Protein UPS1, mitochondrial (UPS1, Q05776); Mitochondrial distribution and morphology protein 34 (MDM34, P53083); Phosphatidate cytidylyltransferase (CDS1, P38221); Mitochondrial distribution and morphology protein 35 (MDM35, O60200); Maintenance of mitochondrial morphology protein 1 (MMM1, P41800); Mitochondrial distribution and morphology protein 10 (MDM10, P18409); Mitochondrial distribution and morphology protein 12 (MDM12, Q92328); Cardiolipin synthase (CMP-forming) (CRD1, Q07560); lipase Cldp1 (CENPK1137D_3078, N1P9W4); transacylase Taz1p (CENPK1137D_1833, N1NWI7)

Metabolites
(2E)-Hexadecenoyl-CoA; 1-MLCL(0:0/10:0/12:0/23:1(9Z)); 1-palmitoylglycerol 3-phosphate; 2-MLCL(10:0/12:0/23:1(9Z)/0:0); CDP-DG(10:0/12:0); CDP-DG(23:1(9Z)/25:0); CL(10:0/12:0/23:1(9Z)/25:0); Coenzyme A; Cytidine monophosphate; Cytidine triphosphate; Glycerol 3-phosphate; Glycerone phosphate; Hydrogen Ion; NADP; NADPH; PA(10:0/12:0); PG(16:0/16:0); PGP(16:0/16:0); Palmityl-CoA; Phosphate; Pyrophosphate; Water

References
PMID 8196651, PMID 7961476, PMID 15210723, PMID 7476212, PMID 8789261, PMID 9169874, PMID 11544256, PMID 8196765, PMID 24374639, PMID 7608137, PMID 1332308, PMID 8972579, PMID 8203164